MegaModel for ASV01281;seqs=8341;samples=151 from 1 members (ModelSEED/MicrobiomeNotebooks): Alternate Carbon Metabolism
Organism: Eubacterium ventriosum ATCC 27560
34 reactions and 37 genes.
The model file names no subsystems; reactions are grouped by the subsystem or pathway that their identifiers have in BiGG, VMH, KEGG or MetaCyc, so a group may be only a fragment of its pathway.

1. Arbutin 6-phosphate glucohydrolase (AB6PGH), EC 3.2.1.86
   Arbutin 6-phosphate + H2O → Hydroquinone + D-Glucose 6-phosphate  (cytosol)
   Genes: 411463.4.peg.844

2. N-Acetylglucosamine-6-Phosphate Deacetylase (AGDC), EC 3.5.1.25
   N-acetyl-D-glucosamine 6-phosphate(2-) + H2O → D-Glucosamine 6-phosphate + Acetate  (cytosol)
   Genes: 411463.4.peg.865

3. Glucosamine-6-Phosphate Deaminase (G6PDA), EC 3.5.99.6
   D-Glucosamine 6-phosphate + H2O → D-Fructose 6-phosphate + Ammonium  (cytosol)
   Genes: 411463.4.peg.1748 or 411463.4.peg.2197 or 411463.4.peg.864

4. Mannose-6-Phosphate Isomerase (MAN6PI), EC 5.3.1.8
   D-Mannose 6-phosphate ⇌ D-Fructose 6-phosphate  (cytosol)
   Genes: 411463.4.peg.1440

5. alcohol dehydrogenase (butanol) (ALCD4), EC 1.1.1.-
   butanol + NAD+ ⇌ Butanal + H+ + NADH  (cytosol)
   Genes: 411463.4.peg.816

6. Amylomaltase (maltotriose) (AMALT1), EC 2.4.1.25
   Maltose + maltotriose → D-glucose + Maltotetraose  (cytosol)
   Genes: 411463.4.peg.176 or 411463.4.peg.2459

7. Amylomaltase (maltotetraose) (AMALT2), EC 2.4.1.25
   Maltose + Maltotetraose → maltopentaose + D-glucose  (cytosol)
   Genes: 411463.4.peg.176 or 411463.4.peg.2459

8. Amylomaltase (maltopentaose) (AMALT3), EC 2.4.1.25
   Maltose + maltopentaose → Maltohexaose + D-glucose  (cytosol)
   Genes: 411463.4.peg.176 or 411463.4.peg.2459

9. Amylomaltase (maltohexaose) (AMALT4), EC 2.4.1.25
   Maltose + Maltohexaose → maltoheptaose + D-glucose  (cytosol)
   Genes: 411463.4.peg.176 or 411463.4.peg.2459

10. 6-phospho-beta-glucosidase (BGLA1), EC 3.2.1.86
   6-Phospho-beta-D-glucosyl-(1,4)-D-glucose + H2O → D-Glucose 6-phosphate + D-glucose  (cytosol)
   Genes: 411463.4.peg.844

11. Deoxyribokinase (DRBK), EC 2.7.1.15
   2-deoxy-D-ribose + ATP → 2-deoxy-D-ribose 5-phosphate(2-) + ADP + H+  (cytosol)
   Genes: 411463.4.peg.1197

12. fructose-1-phosphate kinase (FRUK), EC 2.7.1.56
   ATP + D-Fructose 1-phosphate → ADP + D-Fructose 1,6-bisphosphate + H+  (cytosol)
   Genes: 411463.4.peg.2255

13. Galactitol-1-phosphate dehydrogenase (GLTPD), EC 1.1.1.251
   Galactitol 1-phosphate + NAD+ ⇌ D-Tagatose 6-phosphate + H+ + NADH  (cytosol)
   Genes: 411463.4.peg.755

14. Phosphofructokinase (PFK_2), EC 2.7.1.11
   ATP + D-Tagatose 6-phosphate → D-Tagatose 1,6-biphosphate + ADP + H+  (cytosol)
   Genes: 411463.4.peg.1955 or 411463.4.peg.2074 or 411463.4.peg.2255

15. Glycerol dehydrogenase (GLYCDx), EC 1.1.1.6
   Glycerol + NAD+ → glycerone + H+ + NADH  (cytosol)
   Genes: 411463.4.peg.2309 or 411463.4.peg.2336

16. Glycerol Kinase (GLYK), EC 2.7.1.30
   ATP + Glycerol → ADP + Glycerol 3-phosphate + H+  (cytosol)
   Genes: 411463.4.peg.624

17. glycerol-3-phosphate dehydrogenase (NADP) (G3PD2), EC 1.1.1.94
   Glycerol 3-phosphate + NADP+ → Dihydroxyacetone phosphate + H+ + NADPH  (cytosol)
   Genes: 411463.4.peg.1828

18. Rhamnulose-1-phosphate aldolase (RMPA), EC 4.1.2.19
   L-Rhamnulose 1-phosphate ⇌ Dihydroxyacetone phosphate + (S)-lactaldehyde  (cytosol)
   Genes: 411463.4.peg.2198

19. lacaldehyde reductase (S-propane-1,2-diol forming) (LCARS), EC 1.1.1.77
   (S)-lactaldehyde + H+ + NADH ⇌ (S)-propane-1,2-diol + NAD+  (cytosol)
   Genes: 411463.4.peg.272

20. 3-hydroxyadipyl-CoA dehydrogenase (NADH) (HADPCOADH3), EC 1.1.1.35
   (3S)-3-Hydroxyadipyl-CoA + NAD+ → 3-Oxoadipyl-CoA + H+ + NADH  (cytosol)
   Genes: 411463.4.peg.2408

21. Hexokinase (D-Fructose:ATP) (HEX7), EC 2.7.1.1, 2.7.1.4
   ATP + D-Fructose → ADP + D-Fructose 6-phosphate + H+  (cytosol)

22. b-galactosidase (LACZ), EC 3.2.1.23
   Lactose + H2O → D-Galactose + D-glucose  (cytosol)
   Genes: 411463.4.peg.2143 or 411463.4.peg.713

23. Methylmalonyl Coenzyme A Decarboxylase (MMCD), EC 4.1.1.9
   (S)-methylmalonyl-CoA(5-) + H+ → CO2 + Propanoyl-CoA  (cytosol)
   Genes: 411463.4.peg.1872

24. Phosphate acetyltransferase (PTA2), EC 2.3.1.8
   phosphate + Propanoyl-CoA → CoA + Propanoyl phosphate  (cytosol)
   Genes: 411463.4.peg.1858

25. Propionate kinase (PPAKr), EC 2.7.2.1
   Propanoyl phosphate + ADP ⇌ Propionate + ATP  (cytosol)
   Genes: 411463.4.peg.1857

26. 2-Oxobutanoate formate lyase (OBTFL), EC 2.3.1.54
   2-Oxobutanoate + CoA → Formate + Propanoyl-CoA  (cytosol)
   Genes: 411463.4.peg.2106 and 411463.4.peg.2108

27. Phosphoglycolate Phosphatase (PGLYCP), EC 3.1.3.18
   2-phosphonatoglycolate(3-) + H2O → glycolate + phosphate  (cytosol)
   Genes: 411463.4.peg.2522 or 411463.4.peg.555

28. Phosphopentomutase (PPM), EC 5.4.2.-, 5.4.2.2, 5.4.2.7
   alpha-D-Ribose 1-phosphate ⇌ alpha-D-Ribose 5-phosphate  (cytosol)
   Genes: 411463.4.peg.1885

29. Ribokinase (RBK), EC 2.7.1.15
   D-ribose + ATP → ADP + H+ + alpha-D-Ribose 5-phosphate  (cytosol)
   Genes: 411463.4.peg.1197

30. L-ribulose-phosphate 4-epimerase (RBP4E), EC 5.1.3.4
   L-Ribulose 5-phosphate ⇌ D-xylulose 5-phosphate(2-)  (cytosol)
   Genes: 411463.4.peg.752

31. L-rhamnose isomerase (RMI), EC 5.3.1.14
   L-Rhamnose ⇌ L-Rhamnulose  (cytosol)
   Genes: 411463.4.peg.2199

32. rhamnulokinase (RMK), EC 2.7.1.5
   ATP + L-Rhamnulose → L-Rhamnulose 1-phosphate + ADP + H+  (cytosol)
   Genes: 411463.4.peg.2200

33. L(+)-tartrate dehydratase (TARTD), EC 4.2.1.32
   L-tartrate → H2O + Oxaloacetate  (cytosol)
   Genes: 411463.4.peg.1305 and 411463.4.peg.1306

34. UDPglucose 4-Epimerase (UDPG4E), EC 5.1.3.2
   UDPglucose ⇌ UDP-D-galactose(2-)  (cytosol)
   Genes: 411463.4.peg.1775

Genes: 411463.4.peg.844, 411463.4.peg.865, 411463.4.peg.816, 411463.4.peg.176, 411463.4.peg.2459, 411463.4.peg.1197, 411463.4.peg.2255, 411463.4.peg.1828, 411463.4.peg.1748, 411463.4.peg.2197, 411463.4.peg.864, 411463.4.peg.755, 411463.4.peg.2309, 411463.4.peg.2336, 411463.4.peg.624, 411463.4.peg.2408, 411463.4.peg.2143, 411463.4.peg.713, 411463.4.peg.272, 411463.4.peg.1440, 411463.4.peg.1872, 411463.4.peg.2106, 411463.4.peg.2108, 411463.4.peg.1955, 411463.4.peg.2074, 411463.4.peg.2522, 411463.4.peg.555, 411463.4.peg.1857, 411463.4.peg.1885, 411463.4.peg.1858, 411463.4.peg.752, 411463.4.peg.2199, 411463.4.peg.2200, 411463.4.peg.2198, 411463.4.peg.1305, 411463.4.peg.1306, 411463.4.peg.1775